Ubiquinone and other terpenoid-quinone biosynthesis in Granulibacter bethesdensis
Subsystem of 364410.3 (emmamglass/ProbioticsAndWomensHealth), a genome-scale metabolic model of Granulibacter bethesdensis. It holds 21 reactions and 23 genes.
The model file names no subsystems; reactions are grouped by the subsystem or pathway that their identifiers have in BiGG, VMH, KEGG or MetaCyc, so a group may be only a fragment of its pathway.
Gene identifiers with a prefix, such as gbc:GbCGDNIH3_0158, appear to be sequence matches in KEGG and can belong to other species.

1. S-Adenosyl-L-Methione:Demethylmenaquinone Methyltransferase (rxn06831_c), EC 2.1.1.163
   2dmmq7 + S-Adenosyl-L-methionine ⇌ mql7 + S-Adenosyl-homocysteine + H+  (cytosol)
   Genes: gbc:GbCGDNIH3_0158 or leu:Leucomu_12780

2. R08774 (rxn15783_c), EC 2.1.1.201
   2-Polyprenyl-6-methoxy-1,4-benzoquinone + S-Adenosyl-L-methionine ⇌ 2-Polyprenyl-3-methyl-6-methoxy-1,4-benzoquinone + S-Adenosyl-homocysteine + H+  (cytosol)
   Genes: gbc:GbCGDNIH3_0158 or leu:Leucomu_12780

3. S-adenosyl-L-methione:demethylmenaquinol methyltransferase (rxn16584_c), EC 2.1.1.163
   Demethylmenaquinol + S-Adenosyl-L-methionine ⇌ Menaquinol + S-Adenosyl-homocysteine + H+  (cytosol)
   Genes: gbc:GbCGDNIH3_0158 or leu:Leucomu_12780

4. R05614 (rxn32357_c), EC 2.1.1.64
   2-Octaprenyl-3-methyl-5-hydroxy-6-methoxy-1,4-benzoquinone + S-Adenosyl-L-methionine ⇌ Ubiquinone-8 + S-Adenosyl-homocysteine + 3 H+  (cytosol)
   Genes: gbs:GbCGDNIH4_1035 or metu:GNH96_12200 or gbh:GbCGDNIH2_0599 or hbe:BEI_1854

5. S-Adenosyl-L-Methionine:3-(All-Trans-Octaprenyl)Benzene-1,2-Diol 2-O-Methyltransferase (rxn03395_c), EC 2.1.1.222
   2-Octaprenyl-6-hydroxyphenol + S-Adenosyl-L-methionine ⇌ 2-Octaprenyl-6-methoxyphenol + S-Adenosyl-homocysteine + H+  (cytosol)
   Genes: gbs:GbCGDNIH4_1035 or metu:GNH96_12200 or gbh:GbCGDNIH2_0599 or hbe:BEI_1854

6. S-Adenosyl-L-Methionine:3-Polyprenylcatechol 1-O-Methyltransferase; (rxn33220_c), EC 2.1.1.-, 2.1.1.222
   3-Polyprenylcatechol + S-Adenosyl-L-methionine ⇌ 2-Polyprenyl-6-methoxyphenol + S-Adenosyl-homocysteine + H+  (cytosol)
   Genes: gbs:GbCGDNIH4_1035 or metu:GNH96_12200 or gbh:GbCGDNIH2_0599 or hbe:BEI_1854

7. R08781 (rxn15785_c), EC 2.1.1.114, 2.1.1.64
   2-Polyprenyl-3-methyl-5-hydroxy-6-methoxy-1,4-benzoquinone + S-Adenosyl-L-methionine ⇌ Q + S-Adenosyl-homocysteine  (cytosol)
   Genes: gbs:GbCGDNIH4_1035 or metu:GNH96_12200 or gbh:GbCGDNIH2_0599 or hbe:BEI_1854

8. R08773 (rxn15782_c), EC 1.14.13.-
   O2 + 2-Polyprenyl-6-methoxyphenol ⇌ 2-Polyprenyl-6-methoxy-1,4-benzoquinone + H2O  (cytosol)
   Genes: gbs:GbCGDNIH4_2137

9. Nadh:Menaquinone Oxidoreductase (rxn11156_c), EC 1.6.5.2
   NADH + H+ + mql7 ⇌ NAD + Menaquinol  (cytosol)
   Genes: fki:FK004_05220 or gbc:GbCGDNIH3_7190 or esj:SJ05684_b55300 or rmg:Rhom172_2379 or dat:HRM2_16600

10. R08775 (rxn15784_c), EC 1.14.13.-
   NADPH + O2 + 2-Polyprenyl-3-methyl-6-methoxy-1,4-benzoquinone ⇌ 2-Polyprenyl-3-methyl-5-hydroxy-6-methoxy-1,4-benzoquinone + H2O + NADP  (cytosol)
   Genes: gbe:GbCGDNIH1_0714

11. rxn03397_c, EC 2.1.1.201
   2-Octaprenyl-6-methoxy-1,4-benzoquinone + S-Adenosyl-L-methionine → 2-Octaprenyl-3-methyl-6-methoxy-1,4-benzoquinone + S-Adenosyl-homocysteine + H+  (cytosol)
   Genes: gbc:GbCGDNIH3_0158 or leu:Leucomu_12780

12. rxn04674 (rxn04674_c), EC 2.1.1.163
   Demethylphylloquinone + S-Adenosyl-L-methionine → Vitamin K1 + S-Adenosyl-homocysteine + H+  (cytosol)
   Genes: gbc:GbCGDNIH3_0158 or leu:Leucomu_12780

13. Tyrosine Transaminase (rxn37937_c), EC 2.6.1.1, 2.6.1.5, 2.6.1.57
   L-Tyrosine + 2-Oxoglutarate ⇌ p-hydroxyphenylpyruvate + L-Glutamate  (cytosol)
   Genes: gbs:GbCGDNIH4_0716 or gbe:GbCGDNIH1_0715 or ari:UM93_09975 or gbc:GbCGDNIH3_0140

14. 5-Enolpyruvoyl-6-Hydroxy-2-Succinylcyclohex-3-Ene-1-Carboxylate Pyruvate-Lyase [(1R,6R)-6-Hydroxy-2-Succinylcyclohexa-2,4-Diene-1-Carboxylate-Forming] (rxn25492_c), EC 4.2.99.20
   2-Succinyl-5-enolpyruvyl-6-hydroxy-3-cyclohexene-1-carboxylate → SHCHC + Pyruvate  (cytosol)
   Genes: tro:trd_A0259

15. R07501 (rxn23797_c), EC 2.1.1.-, 2.1.1.295
   2-Methyl-6-phytylquinol + S-Adenosyl-L-methionine → 2,3-Dimethyl-5-phytylquinol + S-Adenosyl-homocysteine + H+  (cytosol)
   Genes: apra:G3A50_06175

16. 4-Hydroxybenzoyl-CoA hydrolase (rxn00965_c), EC 3.1.2.23
   4-Hydroxybenzoyl-CoA + H2O → 4-Hydroxybenzoate + CoA + H+  (cytosol)
   Genes: abo:ABO_0754

17. All-Trans-Octaprenyl-Diphosphate:4-Hydroxybenzoate 3-Octaprenyltransferase (rxn03893_c), EC 2.5.1.-, 2.5.1.39
   4-Hydroxybenzoate + Farnesylfarnesylgeraniol → 3-Octaprenyl-4-hydroxybenzoate + PPi + H+  (cytosol)
   Genes: gbe:GbCGDNIH1_2188

18. Polyisopentenylpyrolinate:4-hydroxybenzoate nonaprenyltransferase (rxn11643_c), EC 2.5.1.-, 2.5.1.39
   Polyprenyl diphosphate + 4-Hydroxybenzoate ⇌ 4-Hydroxy-3-polyprenylbenzoate + PPi + H+  (cytosol)
   Genes: gbe:GbCGDNIH1_2188

19. chorismate pyruvate-lyase (4-hydroxybenzoate-forming) (rxn00966_c), EC 4.1.3.40
   Chorismate → Pyruvate + 4-Hydroxybenzoate  (cytosol)
   Genes: gbh:GbCGDNIH2_0917

20. RXN-2562 (rxn23800_c), EC 2.1.1.95
   delta-Tocopherol + S-Adenosyl-L-methionine → beta-Tocopherol + S-Adenosyl-homocysteine + H+  (cytosol)
   Genes: moc:BB934_00915

21. S-adenosyl-L-methionine:gamma-tocopherol 5-O-methyltransferase (rxn27334_c), EC 2.1.1.95
   gamma-Tocopherol + S-Adenosyl-L-methionine → Vitamin E + S-Adenosyl-homocysteine + H+  (cytosol)
   Genes: moc:BB934_00915

Genes: gbc:GbCGDNIH3_0158, leu:Leucomu_12780, fki:FK004_05220, gbc:GbCGDNIH3_7190, esj:SJ05684_b55300, rmg:Rhom172_2379, dat:HRM2_16600, gbs:GbCGDNIH4_1035, metu:GNH96_12200, gbh:GbCGDNIH2_0599, hbe:BEI_1854, gbs:GbCGDNIH4_0716, gbe:GbCGDNIH1_0715, ari:UM93_09975, gbc:GbCGDNIH3_0140, tro:trd_A0259, apra:G3A50_06175, abo:ABO_0754, gbh:GbCGDNIH2_0917, gbs:GbCGDNIH4_2137, gbe:GbCGDNIH1_0714, moc:BB934_00915, gbe:GbCGDNIH1_2188